Metabolic pathways - Mariniplasma anaerobium (part 3 of 4)
KEGG pathway manr01100
Organism: Mariniplasma anaerobium (Prokaryotes > Bacteria > Mycoplasmatota > Mariniplasma)
Genes are placed on KEGG's reference pathway by orthology. The organism may not use every step.

[Further reactions]
- 1,6-Anhydro-N-acetyl-beta-muramate <=> N-Acetylmuramic acid 6-phosphate. ATP + 1,6-Anhydro-N-acetyl-beta-muramate + H2O <=> ADP + N-Acetylmuramic acid 6-phosphate (R12755, EC 2.7.1.170). Catalysed by anhydro-N-acetylmuramic acid kinase: anmK (MPAN_017280).
- Prephenate <=> Phenylpyruvate. Prephenate <=> Phenylpyruvate + H2O + CO2 (R01373, EC 4.2.1.51). Catalysed by prephenate dehydratase: pheA (MPAN_016460).
- Prephenate <=> 3-(4-Hydroxyphenyl)pyruvate. Prephenate + NAD+ <=> 3-(4-Hydroxyphenyl)pyruvate + CO2 + NADH + H+ (R01728, EC 1.3.1.12). Catalysed by prephenate dehydrogenase: tyrC (MPAN_003710).
- alpha-D-Glucose 6-phosphate <=> D-Glucose 1-phosphate. D-Glucose 1-phosphate <=> alpha-D-Glucose 6-phosphate (R00959, EC 5.4.2.2). Catalysed by phosphoglucomutase: pgcA.
- Phosphatidate <=> CDP-diacylglycerol. CTP + Phosphatidate <=> Diphosphate + CDP-diacylglycerol (R01799, EC 2.7.7.41). Catalysed by phosphatidate cytidylyltransferase: cdsA (MPAN_014160).
- L-Ornithine <=> D-Ornithine (R00672, EC 5.1.1.12). Catalysed by ornithine racemase: MPAN_008620.
- L-Arogenate <=> L-Phenylalanine. L-Arogenate <=> L-Phenylalanine + H2O + CO2 (R00691, EC 4.2.1.51). Catalysed by prephenate dehydratase: pheA.
- L-Glutamate 5-semialdehyde <=> L-Glutamate. L-Glutamate 5-semialdehyde + NADP+ + H2O <=> L-Glutamate + NADPH + H+ (R13148, EC 1.2.1.88). Catalysed by 1-pyrroline-5-carboxylate dehydrogenase: rocA (MPAN_011640).
- Ubiquinone + NADH + H+ => Ubiquinol + NAD+. Ubiquinone + NADH + H+ + 4 H+ <=> Ubiquinol + NAD+ + 4 H+ (R11945, EC 7.1.1.2). Catalysed by NADH-quinone oxidoreductase subunit B: MPAN_006210; NADH-quinone oxidoreductase subunit C: MPAN_006220; NADH-quinone oxidoreductase subunit D: MPAN_006230; NADH-quinone oxidoreductase subunit F: MPAN_008050; NADH-quinone oxidoreductase subunit H: MPAN_006200; NADH-quinone oxidoreductase subunit K: MPAN_006170; NADH-quinone oxidoreductase subunit N: MPAN_006180.
- D-Ribose 5-phosphate <=> 5-Phospho-alpha-D-ribose 1-diphosphate. ATP + D-Ribose 5-phosphate <=> AMP + 5-Phospho-alpha-D-ribose 1-diphosphate (R01049, EC 2.7.6.1). Catalysed by ribose-phosphate pyrophosphokinase: prs1 (MPAN_000250).
- ADP + Orthophosphate <=> ATP + H2O. ATP + H2O <=> ADP + Orthophosphate (R00086, EC 3.6.1.15). Catalysed by nucleoside-triphosphatase: MPAN_016270.
- D-Ribose 5-phosphate + D-Glyceraldehyde 3-phosphate + L-Glutamine <=> Pyridoxal phosphate. D-Ribose 5-phosphate + D-Glyceraldehyde 3-phosphate + L-Glutamine <=> Pyridoxal phosphate + L-Glutamate + 3 H2O + Orthophosphate (R10089, EC 4.3.3.6). Catalysed by pyridoxal 5'-phosphate synthase pdxS subunit: MPAN_016850; pyridoxal 5'-phosphate synthase pdxT subunit: pdxT (MPAN_016860).
- 2-Oxoadipate <=> Glutaryl-CoA. 2-Oxoadipate + CoA + NAD+ <=> Glutaryl-CoA + CO2 + NADH + H+ (R01933, EC 1.2.1.-). Catalysed by dihydrolipoyl dehydrogenase: MPAN_016470.
- Malonyl-[acyl-carrier protein] + Hexadecanoyl-[acp] <=> 3-Oxostearoyl-[acp]. Hexadecanoyl-[acp] + Malonyl-[acyl-carrier protein] <=> 3-Oxostearoyl-[acp] + Acyl-carrier protein + CO2 (R07762, EC 2.3.1.179). Catalysed by 3-oxoacyl-[acyl-carrier-protein] synthase II: fabF.
- 3-Oxostearoyl-[acp] <=> (3R)-3-Hydroxyoctadecanoyl-[acyl-carrier protein]. 3-Oxostearoyl-[acp] + NADPH + H+ <=> (3R)-3-Hydroxyoctadecanoyl-[acyl-carrier protein] + NADP+ (R07763, EC 1.1.1.100). Catalysed by 3-oxoacyl-[acyl-carrier protein] reductase: MPAN_009110, fabG_2.
- (3R)-3-Hydroxyoctadecanoyl-[acyl-carrier protein] <=> (2E)-Octadecenoyl-[acp]. (3R)-3-Hydroxyoctadecanoyl-[acyl-carrier protein] <=> (2E)-Octadecenoyl-[acp] + H2O (R07764, EC 2.3.1.-, 4.2.1.-). Catalysed by 3-hydroxyacyl-[acyl-carrier-protein] dehydratase: fabZ.
- (2E)-Octadecenoyl-[acp] <=> Octadecanoyl-[acyl-carrier protein]. (2E)-Octadecenoyl-[acp] + NADH + H+ <=> Octadecanoyl-[acyl-carrier protein] + NAD+ (R07765, EC 1.3.1.9). Catalysed by enoyl-[acyl-carrier protein] reductase II: MPAN_011940.
- Octanoic acid <=> [Lipoyl-carrier protein E2]-N6-octanoyl-L-lysine. ATP + Octanoic acid + Lipoyl-carrier protein E2 <=> [Lipoyl-carrier protein E2]-N6-octanoyl-L-lysine + AMP + Diphosphate (R12429, EC 6.3.1.20). Catalysed by lipoate---protein ligase: MPAN_007210.
- CoA <=> Acyl-carrier protein. CoA + Apo-[acyl-carrier protein] <=> Adenosine 3',5'-bisphosphate + Acyl-carrier protein (R01625, EC 2.7.8.7). Catalysed by holo-[acyl-carrier protein] synthase: acpS (MPAN_000610).
- Butanoyl-CoA <=> Acetoacetyl-CoA. Butanoyl-CoA + Acetoacetate <=> Butanoic acid + Acetoacetyl-CoA (R01365, EC 2.8.3.9). Catalysed by acetate CoA/acetoacetate CoA-transferase alpha subunit: MPAN_016050; acetate CoA/acetoacetate CoA-transferase beta subunit: scoB (MPAN_016040).
- Acetoacetyl-CoA <=> Acetoacetate. Acetoacetyl-CoA + Acetate <=> Acetoacetate + Acetyl-CoA (R01359, EC 2.8.3.8). Catalysed by acetate CoA/acetoacetate CoA-transferase alpha subunit: MPAN_016050; acetate CoA/acetoacetate CoA-transferase beta subunit: scoB.
- Crotonoyl-CoA <=> Butanoyl-CoA. Butanoyl-CoA + NAD+ <=> Crotonoyl-CoA + NADH + H+ (R01171, EC 1.3.1.44). Catalysed by enoyl-[acyl-carrier protein] reductase / trans-2-enoyl-CoA reductase (NAD+): fabV.
- Propanoyl-CoA <=> Propanoyl phosphate. Propanoyl-CoA + Orthophosphate <=> Propanoyl phosphate + CoA (R00921, EC 2.3.1.8). Catalysed by putative phosphotransacetylase: MPAN_000190.
- L-Glutamate <=> L-Glutamine. L-Glutamine + H2O <=> L-Glutamate + Ammonia (R00256, EC 6.3.5.5). Catalysed by carbamoyl-phosphate synthase large subunit: MPAN_009970.
- 2-Oxoglutarate <=> L-Glutamate. 2 L-Glutamate + NADP+ <=> L-Glutamine + 2-Oxoglutarate + NADPH + H+ (R00114, EC 1.4.1.13). Catalysed by glutamate synthase (NADPH) small chain: MPAN_006240, aspB.
- L-Glutamate <=> (S)-1-Pyrroline-5-carboxylate. (S)-1-Pyrroline-5-carboxylate + NAD+ + 2 H2O <=> L-Glutamate + NADH + H+ (R00707, EC 1.2.1.88). Catalysed by 1-pyrroline-5-carboxylate dehydrogenase: rocA.
- 2-Oxoglutarate <=> L-Glutamate. L-Glutamate + NAD+ + H2O <=> 2-Oxoglutarate + Ammonia + NADH + H+ (R00243, EC 1.4.1.2). Catalysed by glutamate dehydrogenase: MPAN_007840.
- L-erythro-4-Hydroxyglutamate <=> L-1-Pyrroline-3-hydroxy-5-carboxylate. L-1-Pyrroline-3-hydroxy-5-carboxylate + NAD+ + 2 H2O <=> L-erythro-4-Hydroxyglutamate + NADH + H+ (R04444, EC 1.2.1.88). Catalysed by 1-pyrroline-5-carboxylate dehydrogenase: rocA.
- L-erythro-4-Hydroxyglutamate <=> L-1-Pyrroline-3-hydroxy-5-carboxylate. L-1-Pyrroline-3-hydroxy-5-carboxylate + NADP+ + 2 H2O <=> L-erythro-4-Hydroxyglutamate + NADPH + H+ (R04445, EC 1.2.1.88). Catalysed by 1-pyrroline-5-carboxylate dehydrogenase: rocA.
- L-erythro-4-Hydroxyglutamate <=> L-4-Hydroxyglutamate semialdehyde. L-erythro-4-Hydroxyglutamate + NADH + H+ <=> L-4-Hydroxyglutamate semialdehyde + NAD+ + H2O (R05051, EC 1.2.1.88). Catalysed by 1-pyrroline-5-carboxylate dehydrogenase: rocA.
- Glycine <=> L-2-Amino-3-oxobutanoic acid. Acetyl-CoA + Glycine <=> CoA + L-2-Amino-3-oxobutanoic acid (R00371, EC 2.3.1.29). Catalysed by glycine C-acetyltransferase: MPAN_011590.
- L-Threonine <=> L-2-Amino-3-oxobutanoic acid. L-Threonine + NAD+ <=> L-2-Amino-3-oxobutanoic acid + NADH + H+ (R01465, EC 1.1.1.103). Catalysed by threonine 3-dehydrogenase: tdh (MPAN_011600).
- Ammonia <=> Carbamoyl phosphate. ATP + Ammonia + HCO3- <=> ADP + Carbamoyl phosphate + H2O (R00150, EC 2.7.2.2). Catalysed by carbamate kinase: MPAN_015300.
- Pyruvate <=> (S)-Lactate. (S)-Lactate + NAD+ <=> Pyruvate + NADH + H+ (R00703, EC 1.1.1.27). Catalysed by L-lactate dehydrogenase: ldh2 (MPAN_007900).
- L-Cysteine + [Enzyme]-cysteine <=> [Enzyme]-S-sulfanylcysteine. [Enzyme]-cysteine + L-Cysteine <=> [Enzyme]-S-sulfanylcysteine + L-Alanine (R07460, EC 2.8.1.7). Catalysed by cysteine desulfurase: iscS (MPAN_006680).
- Pyruvate <=> (R)-Lactate. (R)-Lactate + 2 NAD+ + 2 Reduced ferredoxin <=> Pyruvate + 2 NADH + 2 Oxidized ferredoxin (R13049, EC 1.1.1.436). Catalysed by lactate dehydrogenase (NAD+,ferredoxin) subunit LctD: glcD (MPAN_017300); lactate dehydrogenase (NAD+,ferredoxin) subunit LctC: etfB_1 (MPAN_017310); lactate dehydrogenase (NAD+,ferredoxin) subunit LctB: etfB_2 (MPAN_017320).
- Pyruvate <=> (S)-Lactate. (S)-Lactate + 2 NAD+ + 2 Reduced ferredoxin <=> Pyruvate + 2 NADH + 2 Oxidized ferredoxin (R13050, EC 1.1.1.436). Catalysed by lactate dehydrogenase (NAD+,ferredoxin) subunit LctD: glcD; lactate dehydrogenase (NAD+,ferredoxin) subunit LctC: etfB_1; lactate dehydrogenase (NAD+,ferredoxin) subunit LctB: etfB_2.
- Phosphoenolpyruvate <=> Pyruvate. Nucleoside triphosphate + Pyruvate <=> NDP + Phosphoenolpyruvate (R02320, EC 2.7.1.40). Catalysed by pyruvate kinase: MPAN_013960.
- Oxaloacetate <=> Pyruvate. Oxaloacetate + 2 Sodium cation <=> Pyruvate + CO2 + 2 Sodium cation (R12212, EC 7.2.4.2). Catalysed by oxaloacetate decarboxylase (Na+ extruding) subunit alpha: MPAN_010520; carboxybiotin decarboxylase: MPAN_010550.
- 2-Oxoglutarate <=> Succinyl-CoA. 2-Oxoglutarate + CoA + NAD+ <=> Succinyl-CoA + CO2 + NADH + H+ (R08549, EC 1.2.1.105). Catalysed by dihydrolipoyl dehydrogenase: MPAN_016470.
- 2-Methylpropanoyl-CoA <=> 2-Methylprop-2-enoyl-CoA. 2-Methylpropanoyl-CoA + Acceptor <=> 2-Methylprop-2-enoyl-CoA + Reduced acceptor (R02661, EC 1.3.8.1). Catalysed by butyryl-CoA dehydrogenase: bcd2.
- (S)-3-Hydroxyisobutyrate <=> (S)-Methylmalonate semialdehyde. (S)-3-Hydroxyisobutyrate + NAD+ <=> (S)-Methylmalonate semialdehyde + NADH + H+ (R05066, EC 1.1.1.31). Catalysed by 3-hydroxyisobutyrate dehydrogenase: ywjF (MPAN_005080).
- 2-Phenylacetamide <=> Phenylacetic acid. 2-Phenylacetamide + H2O <=> Phenylacetic acid + Ammonia (R02540, EC 3.5.1.4). Catalysed by amidase: gatA (MPAN_007480).
- Mandelonitrile <=> Prunasin. Prunasin + H2O <=> Mandelonitrile + D-Glucose (R02558, EC 3.2.1.21). Catalysed by beta-glucosidase: MPAN_001810.
- Prunasin <=> Amygdalin. Prunasin + D-Glucose <=> Amygdalin + H2O (R02985, EC 3.2.1.21). Catalysed by beta-glucosidase: MPAN_001810.
- Quercetin <=> Isoquercitrin. Isoquercitrin + H2O <=> Quercetin + beta-D-Glucose (R13065, EC 3.2.1.21). Catalysed by beta-glucosidase: MPAN_001810.
- Glycerone phosphate <=> Methylglyoxal. Glycerone phosphate <=> Methylglyoxal + Orthophosphate (R01016, EC 4.2.3.3). Catalysed by methylglyoxal synthase: mgsA (MPAN_007260).
- D-Fructose 6-phosphate <=> D-Fructose 1,6-bisphosphate. Diphosphate + D-Fructose 6-phosphate <=> Orthophosphate + D-Fructose 1,6-bisphosphate (R00764, EC 2.7.1.90). Catalysed by ATP-dependent phosphofructokinase / diphosphate-dependent phosphofructokinase: pfp.
- GTP <=> Guanosine 3'-diphosphate 5'-triphosphate. ATP + GTP <=> AMP + Guanosine 3'-diphosphate 5'-triphosphate (R00429, EC 2.7.6.5). Catalysed by GTP diphosphokinase / guanosine-3',5'-bis(diphosphate) 3'-diphosphatase: relA (MPAN_008680).
- Guanosine 3',5'-bis(diphosphate) <=> GDP. Guanosine 3',5'-bis(diphosphate) + H2O <=> GDP + Diphosphate (R00336, EC 3.1.7.2). Catalysed by GTP diphosphokinase / guanosine-3',5'-bis(diphosphate) 3'-diphosphatase: relA.
- GDP <=> GTP. GTP + Pyruvate <=> GDP + Phosphoenolpyruvate (R00430, EC 2.7.1.40). Catalysed by pyruvate kinase: MPAN_013960.
- Guanine <=> GMP. GMP + Diphosphate <=> Guanine + 5-Phospho-alpha-D-ribose 1-diphosphate (R01229, EC 2.4.2.8). Catalysed by hypoxanthine phosphoribosyltransferase: hpt (MPAN_001750).
- Xanthine <=> Xanthosine 5'-phosphate. Xanthosine 5'-phosphate + Diphosphate <=> Xanthine + 5-Phospho-alpha-D-ribose 1-diphosphate (R02142, EC 2.4.2.8). Catalysed by hypoxanthine phosphoribosyltransferase: hpt.
- Xanthosine 5'-phosphate <=> Xanthosine. Xanthosine 5'-phosphate + H2O <=> Xanthosine + Orthophosphate (R02719, EC 3.1.3.5). Catalysed by 5'/3'-nucleotidase: surE.
- Xanthosine <=> Xanthine. Xanthosine + Orthophosphate <=> Xanthine + alpha-D-Ribose 1-phosphate (R02297, EC 2.4.2.1). Catalysed by purine-nucleoside phosphorylase: punA; purine-nucleoside phosphorylase: deoD.
- dGTP <=> dGMP. dGTP + H2O <=> dGMP + Diphosphate (R01855, EC 3.6.1.-). Catalysed by XTP/dITP diphosphohydrolase: MPAN_005860.
- Deoxyguanosine <=> dGMP. dGMP + H2O <=> Deoxyguanosine + Orthophosphate (R01968, EC 3.1.3.5). Catalysed by 5'/3'-nucleotidase: surE.
- Deoxyguanosine <=> Guanine. Deoxyguanosine + Orthophosphate <=> Guanine + 2-Deoxy-D-ribose 1-phosphate (R01969, EC 2.4.2.1). Catalysed by purine-nucleoside phosphorylase: punA; purine-nucleoside phosphorylase: deoD.
- Dihydrofolate <=> Folate. Dihydrofolate + NAD+ <=> Folate + NADH + H+ (R02235, EC 1.5.1.3). Catalysed by dihydrofolate reductase: dfrA.
- Folate <=> Tetrahydrofolate. Tetrahydrofolate + 2 NAD+ <=> Folate + 2 NADH + 2 H+ (R00937, EC 1.5.1.3). Catalysed by dihydrofolate reductase: dfrA.
- Tetrahydrofolate <=> Folinic acid. Folinic acid + L-Glutamate <=> Tetrahydrofolate + N-Formyl-L-glutamate (R03189, EC 2.1.2.5). Catalysed by glutamate formiminotransferase / 5-formyltetrahydrofolate cyclo-ligase: MPAN_001580.
- Folinic acid <=> 5,10-Methenyltetrahydrofolate. ATP + Folinic acid + H+ <=> ADP + Orthophosphate + 5,10-Methenyltetrahydrofolate (R02301, EC 6.3.3.2). Catalysed by glutamate formiminotransferase / 5-formyltetrahydrofolate cyclo-ligase: MPAN_001580; 5-formyltetrahydrofolate cyclo-ligase: MPAN_000320.
- Tetrahydrofolate <=> 10-Formyltetrahydrofolate. L-Methionyl-tRNA + 10-Formyltetrahydrofolate <=> Tetrahydrofolate + N-Formylmethionyl-tRNA (R03940, EC 2.1.2.9). Catalysed by methionyl-tRNA formyltransferase: MPAN_012350.
- Folate <=> Tetrahydrofolate. Tetrahydrofolate + 2 NADP+ <=> Folate + 2 NADPH + 2 H+ (R00940, EC 1.5.1.3). Catalysed by dihydrofolate reductase: dfrA.
- Dihydrofolate <=> Folate. Dihydrofolate + NADP+ <=> Folate + NADPH + H+ (R02236, EC 1.5.1.3). Catalysed by dihydrofolate reductase: dfrA.
- Adenosine <=> Adenine. Adenosine + Orthophosphate <=> Adenine + alpha-D-Ribose 1-phosphate (R01561, EC 2.4.2.1). Catalysed by purine-nucleoside phosphorylase: punA; purine-nucleoside phosphorylase: deoD.
- AMP <=> Adenine. AMP + Diphosphate <=> Adenine + 5-Phospho-alpha-D-ribose 1-diphosphate (R00190, EC 2.4.2.7). Catalysed by adenine phosphoribosyltransferase: apt (MPAN_008670).
- dATP <=> dADP. dATP + Pyruvate <=> dADP + Phosphoenolpyruvate (R01138, EC 2.7.1.40). Catalysed by pyruvate kinase: MPAN_013960.
- dADP <=> dAMP. ATP + dAMP <=> ADP + dADP (R01547, EC 2.7.4.3). Catalysed by adenylate kinase: adk.
- dAMP <=> Deoxyadenosine. dAMP + H2O <=> Deoxyadenosine + Orthophosphate (R02088, EC 3.1.3.5). Catalysed by 5'/3'-nucleotidase: surE.
- Deoxyadenosine <=> Adenine. Deoxyadenosine + Orthophosphate <=> Adenine + 2-Deoxy-D-ribose 1-phosphate (R02557, EC 2.4.2.1). Catalysed by purine-nucleoside phosphorylase: punA; purine-nucleoside phosphorylase: deoD.
- L-Methionine <=> L-Methionine S-oxide. L-Methionine + Thioredoxin disulfide + H2O <=> L-Methionine S-oxide + Thioredoxin (R02025, EC 1.8.4.14). Catalysed by L-methionine (R)-S-oxide reductase: MPAN_014560.
- Cob(I)yrinate a,c diamide <=> Adenosyl cobyrinate a,c diamide. Cob(I)yrinate a,c diamide + ATP <=> Adenosyl cobyrinate a,c diamide + Triphosphate (R05220, EC 2.5.1.17). Catalysed by cob(I)alamin adenosyltransferase: MPAN_008550.
- 1-(5'-Phosphoribosyl)-5-amino-4-imidazolecarboxamide <=> 5-Amino-4-imidazolecarboxyamide. 1-(5'-Phosphoribosyl)-5-amino-4-imidazolecarboxamide + Diphosphate <=> 5-Amino-4-imidazolecarboxyamide + 5-Phospho-alpha-D-ribose 1-diphosphate (R04378, EC 2.4.2.7). Catalysed by adenine phosphoribosyltransferase: apt.
- Hypoxanthine <=> Adenine. Adenine + H2O <=> Hypoxanthine + Ammonia (R01244, EC 3.5.4.2). Catalysed by adenine deaminase: ade (MPAN_016200).
- Hypoxanthine <=> Deoxyinosine. Deoxyinosine + Orthophosphate <=> Hypoxanthine + 2-Deoxy-D-ribose 1-phosphate (R02748, EC 2.4.2.1). Catalysed by purine-nucleoside phosphorylase: punA; purine-nucleoside phosphorylase: deoD.
- IMP <=> Hypoxanthine. IMP + Diphosphate <=> Hypoxanthine + 5-Phospho-alpha-D-ribose 1-diphosphate (R01132, EC 2.4.2.8). Catalysed by hypoxanthine phosphoribosyltransferase: hpt.
- IMP <=> GMP. IMP + Ammonia + NADP+ <=> GMP + NADPH + H+ (R01134, EC 1.7.1.7). Catalysed by GMP reductase: guaC (MPAN_007830).
- Dimethylallyl diphosphate <=> tRNA containing 6-isopentenyladenosine. Dimethylallyl diphosphate + tRNA adenine <=> Diphosphate + tRNA containing 6-isopentenyladenosine (R01122, EC 2.5.1.75). Catalysed by tRNA dimethylallyltransferase: miaA (MPAN_005590).
- 3-Methyl-2-oxobutanoic acid <=> L-Valine. L-Valine + H2O + NAD+ <=> 3-Methyl-2-oxobutanoic acid + Ammonia + NADH + H+ (R01434, EC 1.4.1.9). Catalysed by leucine dehydrogenase: dhlE (MPAN_013650).
- (S)-3-Methyl-2-oxopentanoic acid <=> L-Isoleucine. L-Isoleucine + NAD+ + H2O <=> (S)-3-Methyl-2-oxopentanoic acid + Ammonia + NADH + H+ (R02196, EC 1.4.1.9). Catalysed by leucine dehydrogenase: dhlE.
- D-Fructose <=> D-Fructose 1-phosphate. ATP + D-Fructose <=> ADP + D-Fructose 1-phosphate (R00866, EC 2.7.1.3). Catalysed by ketohexokinase: MPAN_006620.
- D-Fructose 1-phosphate <=> Glycerone phosphate. D-Fructose 1-phosphate <=> Glycerone phosphate + D-Glyceraldehyde (R02568, EC 4.1.2.13). Catalysed by fructose-bisphosphate aldolase, class II: MPAN_017410.
- D-Fructose 1-phosphate <=> D-Fructose 1,6-bisphosphate. ATP + D-Fructose 1-phosphate <=> ADP + D-Fructose 1,6-bisphosphate (R13203, EC 2.7.1.56). Catalysed by 1-phosphofructokinase: MPAN_016950.
- D-Fructose <=> D-Fructose 1-phosphate. Protein N(pi)-phospho-L-histidine + D-Fructose <=> Protein histidine + D-Fructose 1-phosphate (R03232, EC 2.7.1.202). Catalysed by fructose PTS system EIIA component: MPAN_002720; fructose PTS system EIIBC or EIIC component: MPAN_002740.
- alpha-D-Glucose <=> beta-D-Glucose (R01602, EC 5.1.3.3). Catalysed by aldose 1-epimerase: MPAN_008240.
- beta-D-Glucose <=> beta-D-Glucose 6-phosphate. ATP + beta-D-Glucose <=> ADP + beta-D-Glucose 6-phosphate (R01600, EC 2.7.1.2). Catalysed by glucokinase: glcK.
- alpha-D-Glucose <=> Dextrin. Dextrin + H2O <=> D-Glucose + Dextrin (R01791, EC 3.2.1.10). Catalysed by oligo-1,6-glucosidase: MPAN_001780, malL (MPAN_013270).
- alpha-D-Glucose 6-phosphate <=> alpha-D-Glucose. Protein N(pi)-phospho-L-histidine + D-Glucose <=> Protein histidine + alpha-D-Glucose 6-phosphate (R02738, EC 2.7.1.199). Catalysed by sugar PTS system EIIA component: MPAN_005010.
- CTP <=> CMP. CTP + H2O <=> CMP + Diphosphate (R00515, EC 3.6.1.-). Catalysed by nucleoside triphosphate pyrophosphatase: maf (MPAN_001770).
- CMP <=> Cytidine. CMP + H2O <=> Cytidine + Orthophosphate (R00511, EC 3.1.3.5). Catalysed by 5'/3'-nucleotidase: surE.
- Cytidine <=> Uridine. Cytidine + H2O <=> Uridine + Ammonia (R01878, EC 3.5.4.5). Catalysed by cytidine deaminase: cdd (MPAN_004330).
- Uracil <=> Pseudouridine 5'-phosphate. Uracil + D-Ribose 5-phosphate <=> Pseudouridine 5'-phosphate + H2O (R01055, EC 4.2.1.70). Catalysed by pseudouridylate synthase: psuG (MPAN_003040).
- Cytidine <=> Cytosine. Cytidine + Orthophosphate <=> Cytosine + alpha-D-Ribose 1-phosphate (R02296, EC 2.4.2.2). Catalysed by pyrimidine-nucleoside phosphorylase: pdp.
- CMP <=> Cytidine. ATP + Cytidine <=> ADP + CMP (R00513, EC 2.7.1.48). Catalysed by uridine kinase: udk (MPAN_014110), MPAN_017760.
- CMP <=> Cytidine. UTP + Cytidine <=> UDP + CMP (R00516). Catalysed by uridine kinase: udk, MPAN_017760.
- CMP <=> Cytidine. GTP + Cytidine <=> GDP + CMP (R00517, EC 2.7.1.48). Catalysed by uridine kinase: udk, MPAN_017760.
- CMP <=> Cytidine. dATP + Cytidine <=> dADP + CMP (R01548). Catalysed by uridine kinase: udk, MPAN_017760.
- CMP <=> Cytidine. dGTP + Cytidine <=> dGDP + CMP (R02091). Catalysed by uridine kinase: udk, MPAN_017760.
- CMP <=> Cytidine. dCTP + Cytidine <=> dCDP + CMP (R02371). Catalysed by uridine kinase: udk, MPAN_017760.
- CMP <=> Cytidine. dUTP + Cytidine <=> dUDP + CMP (R02372). Catalysed by uridine kinase: udk, MPAN_017760.
- CDP <=> CMP. ATP + CMP <=> ADP + CDP (R00512, EC 2.7.4.25). Catalysed by CMP/dCMP kinase: cmk (MPAN_005640).
- dUDP <=> dUMP. ATP + dUMP <=> ADP + dUDP (R02098, EC 2.7.4.9). Catalysed by dTMP kinase: tmk.
- dUMP <=> dCMP. dCMP + H2O <=> dUMP + Ammonia (R01663, EC 3.5.4.12). Catalysed by dCMP deaminase: MPAN_008740.
- L-Lysine <=> (3S)-3,6-Diaminohexanoate (R00461, EC 5.4.3.2). Catalysed by lysine 2,3-aminomutase: kamA (MPAN_016000).
- (3S)-3,6-Diaminohexanoate <=> (3S,5S)-3,5-Diaminohexanoate (R03275, EC 5.4.3.3). Catalysed by beta-lysine 5,6-aminomutase alpha subunit: MPAN_015980; beta-lysine 5,6-aminomutase beta subunit: MPAN_015970.
- (3S,5S)-3,5-Diaminohexanoate <=> (S)-5-Amino-3-oxohexanoic acid. (3S,5S)-3,5-Diaminohexanoate + H2O + NAD+ <=> (S)-5-Amino-3-oxohexanoic acid + Ammonia + NADH + H+ (R03349, EC 1.4.1.11). Catalysed by L-erythro-3,5-diaminohexanoate dehydrogenase: kdd (MPAN_016010).
- (S)-5-Amino-3-oxohexanoic acid <=> L-3-Aminobutyryl-CoA. (S)-5-Amino-3-oxohexanoic acid + Acetyl-CoA <=> L-3-Aminobutyryl-CoA + Acetoacetate (R10564, EC 2.3.1.247). Catalysed by 3-keto-5-aminohexanoate cleavage enzyme: kce (MPAN_016020).
- L-3-Aminobutyryl-CoA <=> Crotonoyl-CoA. L-3-Aminobutyryl-CoA <=> Crotonoyl-CoA + Ammonia (R03030, EC 4.3.1.14). Catalysed by 3-aminobutyryl-CoA ammonia-lyase: kal (MPAN_016030).
- 5-Aminopentanoate <=> D-Proline (R02825, EC 1.4.1.12). Catalysed by 2,4-diaminopentanoate dehydrogenase: ord (MPAN_008560).
- Glutaconyl-1-CoA <=> Crotonoyl-CoA. Glutaconyl-1-CoA <=> Crotonoyl-CoA + CO2 (R03028, EC 1.3.8.6, 7.2.4.5). Catalysed by carboxybiotin decarboxylase: MPAN_010550.
- D-Lysine <=> (2R,5S)-2,5-Diaminohexanoate (R02852, EC 5.4.3.3). Catalysed by beta-lysine 5,6-aminomutase alpha subunit: MPAN_015980; beta-lysine 5,6-aminomutase beta subunit: MPAN_015970.
- (2R,5S)-2,5-Diaminohexanoate <=> 2-Amino-5-oxohexanoate. (2R,5S)-2,5-Diaminohexanoate + H2O + NAD+ <=> 2-Amino-5-oxohexanoate + Ammonia + NADH + H+ (R04687, EC 1.4.1.12). Catalysed by 2,4-diaminopentanoate dehydrogenase: ord.
- (2R,5S)-2,5-Diaminohexanoate <=> 2-Amino-5-oxohexanoate. (2R,5S)-2,5-Diaminohexanoate + H2O + NADP+ <=> 2-Amino-5-oxohexanoate + Ammonia + NADPH + H+ (R04688, EC 1.4.1.12). Catalysed by 2,4-diaminopentanoate dehydrogenase: ord.
- L-Serine <=> Dehydroalanine. L-Serine <=> Dehydroalanine + H2O (R00590, EC 4.3.1.17). Catalysed by L-serine dehydratase: MPAN_004180.
- L-Serine <=> 5,10-Methylenetetrahydromethanopterin. L-Serine + 5,6,7,8-Tetrahydromethanopterin <=> 5,10-Methylenetetrahydromethanopterin + Glycine + H2O (R09099, EC 2.1.2.1). Catalysed by glycine hydroxymethyltransferase: glyA.
- Chitobiose <=> N-Acetyl-D-glucosamine. Chitobiose + H2O <=> 2 N-Acetyl-D-glucosamine (R00022, EC 3.2.1.52). Catalysed by beta-N-acetylhexosaminidase: MPAN_017100; hexosaminidase: MPAN_009700.
- alpha-D-Ribose 1-phosphate <=> D-Ribose 5-phosphate (R01057, EC 5.4.2.2, 5.4.2.7). Catalysed by phosphoglucomutase: pgcA; phosphopentomutase: drm (MPAN_008970).
- UMP <=> UTP. UTP + H2O <=> UMP + Diphosphate (R00662, EC 3.6.1.-). Catalysed by nucleoside triphosphate pyrophosphatase: maf.
- UMP <=> Uridine. UMP + H2O <=> Uridine + Orthophosphate (R00963, EC 3.1.3.5). Catalysed by 5'/3'-nucleotidase: surE.
- UMP <=> Uracil. UMP + Diphosphate <=> Uracil + 5-Phospho-alpha-D-ribose 1-diphosphate (R00966, EC 2.4.2.9). Catalysed by uracil phosphoribosyltransferase: upp (MPAN_003320); pyrimidine operon attenuation protein / uracil phosphoribosyltransferase: pyrR (MPAN_002780).
- UMP <=> Uridine. UTP + Uridine <=> UDP + UMP (R00967). Catalysed by uridine kinase: udk, MPAN_017760.
- UMP <=> Uridine. GTP + Uridine <=> GDP + UMP (R00968, EC 2.7.1.48). Catalysed by uridine kinase: udk, MPAN_017760.
- UMP <=> Uridine. ITP + Uridine <=> IDP + UMP (R00970). Catalysed by uridine kinase: udk, MPAN_017760.
- UMP <=> Uridine. dGTP + Uridine <=> dGDP + UMP (R01880). Catalysed by uridine kinase: udk, MPAN_017760.
- UMP <=> Uridine. dTTP + Uridine <=> dTDP + UMP (R02097). Catalysed by uridine kinase: udk, MPAN_017760.
- UMP <=> Uridine. dCTP + Uridine <=> dCDP + UMP (R02327). Catalysed by uridine kinase: udk, MPAN_017760.
- UMP <=> Uridine. dUTP + Uridine <=> dUDP + UMP (R02332). Catalysed by uridine kinase: udk, MPAN_017760.
- Thiamin diphosphate <=> Thiamin monophosphate. Thiamin diphosphate + H2O <=> Thiamin monophosphate + Orthophosphate (R00615, EC 3.6.1.15, 3.6.1.-). Catalysed by nucleoside-triphosphatase: MPAN_016270; ribosome biogenesis GTPase / thiamine phosphate phosphatase: rsgA.
- Thiamin diphosphate <=> Thiamin triphosphate. Thiamin diphosphate + ADP <=> Thiamin triphosphate + AMP (R11319, EC 2.7.4.3). Catalysed by adenylate kinase: adk.
- Inositol 1-phosphate <=> myo-Inositol. Inositol 1-phosphate + H2O <=> myo-Inositol + Orthophosphate (R01185, EC 3.1.3.25). Catalysed by myo-inositol-1(or 4)-monophosphatase: MPAN_009720.
- Sucrose <=> D-Glucose + D-Fructose. Sucrose + H2O <=> D-Fructose + D-Glucose (R00801, EC 3.2.1.10). Catalysed by oligo-1,6-glucosidase: MPAN_001780, malL.
- Cellobiose <=> D-Glucose. Cellobiose + H2O <=> 2 D-Glucose (R00306, EC 3.2.1.21). Catalysed by beta-glucosidase: MPAN_001810.
- Cellobiose <=> D-Glucose 1-phosphate. Cellobiose + Orthophosphate <=> D-Glucose 1-phosphate + D-Glucose (R00952, EC 2.4.1.20). Catalysed by cellobiose phosphorylase: MPAN_006770.
- Cellodextrin <=> Cellobiose. Cellodextrin + (n-2) H2O <=> (n-2) D-Glucose + Cellobiose (R02887, EC 3.2.1.21). Catalysed by beta-glucosidase: MPAN_001810.
- beta-D-Glucoside <=> D-Glucose. beta-D-Glucoside + H2O <=> D-Glucose + ROH (R03527, EC 3.2.1.21). Catalysed by beta-glucosidase: MPAN_001810.
- (Indol-3-yl)acetamide <=> Indole-3-acetate. (Indol-3-yl)acetamide + H2O <=> Indole-3-acetate + Ammonia (R03096, EC 3.5.1.4). Catalysed by amidase: gatA.
- Formylanthranilate <=> Anthranilate. Formylanthranilate + H2O <=> Formate + Anthranilate (R00988, EC 3.5.1.9). Catalysed by arylformamidase: MPAN_012020.
